Pathway: Fructose and mannose metabolism - Sphingobacterium sp. B29
KEGG pathway sphn00051
Organism: Sphingobacterium sp. B29 (Prokaryotes > Bacteria > Bacteroidota > Sphingobacterium)
Genes are placed on KEGG's reference pathway by orthology. The organism may not use every step.
Class: Metabolism > Carbohydrate metabolism

[GDP-Man biosynthesis, Fru-6P => GDP-Man (module M01000, complete in this genome)]
1. D-Fructose 6-phosphate <=> D-Mannose 6-phosphate. D-Mannose 6-phosphate <=> D-Fructose 6-phosphate (R00772, EC 5.3.1.8). Catalysed by mannose-6-phosphate isomerase: BV902_24635.
2. D-Mannose 6-phosphate <=> D-Mannose 1-phosphate (R01818, EC 5.4.2.8). Catalysed by phosphomannomutase: BV902_22765.
3. D-Mannose 1-phosphate => GDP-mannose. GTP + D-Mannose 1-phosphate <=> Diphosphate + GDP-mannose (R00885, EC 2.7.7.13). Catalysed by mannose-1-phosphate guanylyltransferase: BV902_02195.

[GDP-L-Fuc biosynthesis, GDP-Man => GDP-L-Fuc (module M01016, complete in this genome)]
1. GDP-mannose => GDP-4-dehydro-6-deoxy-D-mannose. GDP-mannose <=> GDP-4-dehydro-6-deoxy-D-mannose + H2O (R00888, EC 4.2.1.47). Catalysed by GDPmannose 4,6-dehydratase: BV902_02205, BV902_04200.
2. GDP-4-dehydro-6-deoxy-D-mannose => GDP-L-fucose. GDP-L-fucose + NADP+ <=> GDP-4-dehydro-6-deoxy-D-mannose + NADPH + H+ (R05692, EC 1.1.1.271). Catalysed by GDP-L-fucose synthase: BV902_00070, BV902_02200.

[Further reactions]
D-Fructose => D-Fructose 6-phosphate. ATP + D-Fructose <=> ADP + D-Fructose 6-phosphate (R00760, EC 2.7.1.4). Catalysed by fructokinase: BV902_08775.
D-Fructose 6-phosphate => D-Fructose 1,6-bisphosphate. ATP + D-Fructose 6-phosphate <=> ADP + D-Fructose 1,6-bisphosphate (R00756, EC 2.7.1.11). Catalysed by 6-phosphofructokinase 1: BV902_00130, BV902_16720; 6-phosphofructokinase 2: BV902_17165.
D-Fructose 1,6-bisphosphate => D-Fructose 6-phosphate. D-Fructose 1,6-bisphosphate + H2O <=> D-Fructose 6-phosphate + Orthophosphate (R00762, EC 3.1.3.11). Catalysed by fructose-1,6-bisphosphatase I: BV902_11420.
D-Fructose 1,6-bisphosphate <=> D-Glyceraldehyde 3-phosphate. D-Fructose 1,6-bisphosphate <=> Glycerone phosphate + D-Glyceraldehyde 3-phosphate (R01068, EC 4.1.2.13). Catalysed by fructose-bisphosphate aldolase, class II: BV902_23770; fructose-bisphosphate aldolase, class I: BV902_07060.
D-Glyceraldehyde 3-phosphate <=> Glycerone phosphate (R01015, EC 5.3.1.1). Catalysed by triosephosphate isomerase (TIM): BV902_23600.
D-Fructose 1-phosphate <=> Glycerone phosphate + D-Glyceraldehyde (R02568, EC 4.1.2.13). Catalysed by fructose-bisphosphate aldolase, class II: BV902_23770; fructose-bisphosphate aldolase, class I: BV902_07060.
(Alginate)n <=> Oligouronide with 4-deoxy-alpha-L-erythro-hex-4-enopyranuronosyl group (R03706, EC 4.2.2.3). Catalysed by poly(beta-D-mannuronate) lyase: BV902_22580.
Fructan => D-Fructose. Fructan(n+1) + H2O <=> D-Fructose + Fructan(n) (R00879, EC 3.2.1.80). Catalysed by fructan beta-fructosidase: BV902_08800, BV902_10300.
L-Rhamnose <=> L-Rhamnulose (R02437, EC 5.3.1.14). Catalysed by L-rhamnose isomerase / sugar isomerase: BV902_25600.
2,4-Diketo-3-deoxy-L-fuconate => (S)-Lactate. 2,4-Diketo-3-deoxy-L-fuconate + H2O <=> (S)-Lactate + Pyruvate (R10691, EC 3.7.1.26). Catalysed by 2,4-didehydro-3-deoxy-L-rhamnonate hydrolase: BV902_16425, BV902_22840.
alpha-D-Glucose <=> D-Fructose (R00878, EC 5.3.1.5). Catalysed by xylose isomerase: BV902_22725.
D-Allose 6-phosphate <=> D-Allulose 6-phosphate (R09030, EC 5.3.1.6). Catalysed by ribose 5-phosphate isomerase B: BV902_05810.
L-Fucose => L-Fucono-1,5-lactone. L-Fucose + NAD+ <=> L-Fucono-1,5-lactone + NADH + H+ (R08926, EC 1.1.1.122). Catalysed by D-threo-aldose 1-dehydrogenase: BV902_21720.
L-Fucono-1,5-lactone => L-Fuconate. L-Fucono-1,5-lactone + H2O <=> L-Fuconate (R10689, EC 3.1.1.120). Catalysed by L-fucono-1,5-lactonase: BV902_22835.
L-Fuconate => 2-Dehydro-3-deoxy-L-fuconate. L-Fuconate <=> 2-Dehydro-3-deoxy-L-fuconate + H2O (R03688, EC 4.2.1.68). Catalysed by L-fuconate dehydratase: BV902_14510.
beta-L-Fucopyranose => L-Fucono-1,5-lactone. beta-L-Fucopyranose + NADP+ <=> L-Fucono-1,5-lactone + NADPH + H+ (R13105, EC 1.1.1.435). Catalysed by L-fucose dehydrogenase: BV902_22830.

[Modules complete in this genome]
GDP-L-Fuc biosynthesis, GDP-Man => GDP-L-Fuc (M01016)
GDP-Man biosynthesis, Fru-6P => GDP-Man (M01000)
